2676753.3 (emmamglass/bacterialvaginosis_interactions): Lysine biosynthesis
Organism: Bifidobacteriaceae bacterium NR043
4 reactions and 7 genes.
The model file names no subsystems; reactions are grouped by the subsystem or pathway that their identifiers have in BiGG, VMH, KEGG or MetaCyc, so a group may be only a fragment of its pathway.
Gene identifiers with a prefix, such as mfi:DSM1535_2423, appear to be sequence matches in KEGG and can belong to other species.

reaction | equation | compartment | EC | gene rule | PMID
rxn02011_c: Udp-N-Acetylmuramoyl-L-Alanyl-D-Glutamate:(L)-Meso-2,6-Diaminoheptanedioate Gamma-Ligase (Adp-Forming) | meso-2,6-Diaminopimelate + UDP-N-acetylmuramoyl-L-alanyl-D-glutamate + ATP -> UDP-N-acetylmuramoyl-L-alanyl-D-gamma-glutamyl-meso-2-6-diaminopimelate + ADP + Phosphate + H+ | cytosol | 6.3.2.13 | mfi:DSM1535_2423 or blo:BL1356 or pacd:EGX94_09825 | -
rxn13914_c: UDP-N-acetylmuramoyl-L-alanyl-D-glutamyl-meso-2,6-diaminopimeloyl-D-alanyl-D-alanine synthetase | Ala-Ala + ATP + UDP-N-acetylmuramoyl-L-alanyl-D-gamma-glutamyl-meso-2-6-diaminopimelate <-> ADP + Phosphate + H+ + UDP-N-acetylmuramoyl-L-alanyl-D-glutamyl-6-carboxy-L-lysyl-D-alanyl- D-alanine | cytosol | 6.3.2.10, 6.3.2.15 | slac:SKTS_14590 or gva:HMPREF0424_1105 | -
rxn03086_c: Acetyl-L,L-diaminopimelate aminotransferase | N-acetyl-LL-2,6-diaminopimelate + 2-Oxoglutarate <-> L-2-Acetamido-6-oxopimelate + L-Glutamate | cytosol | 2.6.1.- | sale:EPH95_01990 | -
rxn01973_c: N-Succinyl-LL-2,6-diaminoheptanedioate amidohydrolase | N-Succinyl-L-2,6-diaminopimelate + H2O <-> LL-2,6-Diaminopimelate + Succinate | cytosol | 3.5.1.18 | sgo:SGO_0459 | -